AGORA2 Clostridium sp L2 50: Lysine metabolism
Organism: Clostridium sp L2 50
10 reactions and 10 genes.

1. 4-hydroxy-tetrahydrodipicolinate synthase (4HTHDS)
   L-Aspartate 4-semialdehyde + Pyruvate ⇌ 4-hydroxy-tetrahydrodipicolinate + Water + proton  (cytosol)
   Genes: 411489.7.1174.peg

2. 4-hydroxy-tetrahydrodipicolinate reductase (4HTHDR)
   4-hydroxy-tetrahydrodipicolinate + proton + Nicotinamide adenine dinucleotide - reduced ⇌ Water + Nicotinamide adenine dinucleotide + 2,3,4,5-Tetrahydrodipicolinate  (cytosol)
   Genes: 411489.7.1175.peg

3. L,L-diaminopimelate aminotransferase (26DAPLLAT), EC 2.6.1.83
   LL-2,6-Diaminoheptanedioate + 2-Oxoglutarate ⇌ L-glutamate + Water + proton + 2,3,4,5-Tetrahydrodipicolinate  (cytosol)
   Genes: 411489.7.peg.1063

4. N-acetyl-L,L-diaminopimelate deacetylase (DAPDA), EC 3.5.1.47
   Water + N6-Acetyl-LL-2,6-diaminoheptanedioate ⇌ LL-2,6-Diaminoheptanedioate + Acetate  (cytosol)
   Genes: 411489.7.1062_17.peg

5. diaminopimelate epimerase (DAPE), EC 5.1.1.7
   LL-2,6-Diaminoheptanedioate ⇌ meso-2,6-Diaminoheptanedioate  (cytosol)
   Genes: 411489.7.43.peg

6. diaminopimelate decarboxylase (DAPDC), EC 4.1.1.20
   meso-2,6-Diaminoheptanedioate + proton → Carbon dioxide + L-lysine  (cytosol)
   Genes: 411489.7.peg.1435

7. lysine decarboxylase (LYSDC), EC 4.1.1.18
   proton + L-lysine → 1,5-Diaminopentane + Carbon dioxide  (cytosol)
   Genes: 411489.7.peg.1444

8. dihydrodipicolinate synthase (DHDPS), EC 4.3.3.7
   L-Aspartate 4-semialdehyde + Pyruvate → 2,3-Dihydrodipicolinate + 2 Water + proton  (cytosol)
   Genes: 411489.7.peg.1174

9. dihydrodipicolinate reductase (NADPH) (DHDPRy), EC 1.3.1.26
   2,3-Dihydrodipicolinate + proton + Nicotinamide adenine dinucleotide phosphate - reduced → Nicotinamide adenine dinucleotide phosphate + 2,3,4,5-Tetrahydrodipicolinate  (cytosol)
   Genes: 411489.7.peg.1175

10. L-2-Amino-6-oxopimelate conversion to 2,3,4,5-Tetrahydrodipicolinate (spontaneous) (L2A6ODs)
   L-2-Amino-6-oxopimelate → Water + proton + 2,3,4,5-Tetrahydrodipicolinate  (cytosol)
   Genes: 411489.7.1063_12.peg

Genes: 411489.7.peg.1063, 411489.7.1175.peg, 411489.7.1174.peg, 411489.7.1062_17.peg, 411489.7.peg.1435, 411489.7.43.peg, 411489.7.peg.1175, 411489.7.peg.1174, 411489.7.1063_12.peg, 411489.7.peg.1444